folate transformations II in Thalassiosira pseudonana
Subsystem of 16bestgem Thalassiosira pseudonana, a genome-scale metabolic model of Thalassiosira pseudonana. It holds 9 reactions and 31 genes.

reaction | equation | compartment | EC | gene rule | PMID
5-FORMYL-THF-CYCLO-LIGASE-RXN: 5-Formyltetrahydrofolate cyclo-ligase (ADP-forming) | a (6S)-5-formyltetrahydrofolate + ATP => a 5,10-methenyltetrahydrofolate + ADP + phosphate | cytosol | - | (THAPSDRAFT_5636) or (THAPS_15961) or (THAPSDRAFT_4991) | -
METHENYLTHFCYCLOHYDRO-RXN: 5, 10-methylenetetrahydrofolate dehydrogenase | a 5,10-methenyltetrahydrofolate + H2O <=> an N10-formyltetrahydrofolate + H+ | cytosol | - | (THAPSDRAFT_34399) or (THAPSDRAFT_2846) or (THAPSDRAFT_33000) or (THAPSDRAFT_1057) or (THAPSDRAFT_24746) | -
METHYLENETHFDEHYDROG-NADP-RXN: 5, 10-methylenetetrahydrofolate dehydrogenase | a 5,10-methylenetetrahydrofolate + NADP+ <=> a 5,10-methenyltetrahydrofolate + NADPH | cytosol | - | (THAPSDRAFT_33000) or (THAPSDRAFT_1057) or (THAPSDRAFT_34399) or (THAPSDRAFT_27550 and THAPSDRAFT_31412) | -
HOMOCYSMETB12-RXN: 5-methyltretrahydrofolate-homocysteine s-methyltransferase | a 5-methyltetrahydrofolate + L-homocysteine => L-methionine + a tetrahydrofolate | cytosol | - | THAPSDRAFT_693 | -
FORMATETHFLIG-RXN: formate-tetrahydrofolate ligase | a tetrahydrofolate + ATP + formate => an N10-formyltetrahydrofolate + ADP + phosphate | cytosol | - | (THAPSDRAFT_33000) or (THAPSDRAFT_1057) | -
GCVMULTI-RXN: glycine decarboxylase p-protein | glycine + a tetrahydrofolate + NAD+ <=> a 5,10-methylenetetrahydrofolate + ammonium + CO2 + NADH | cytosol | - | (THAPSDRAFT_32736) or (THAPSDRAFT_28521) or (THAPSDRAFT_36208) or (THAPSDRAFT_22864) or (THAPSDRAFT_39799) | -
GLYOHMETRANS-RXN: serine hydroxymethyltransferase | L-serine + a tetrahydrofolate <=> glycine + a 5,10-methylenetetrahydrofolate + H2O | cytosol | - | (THAPSDRAFT_26031) or (THAPSDRAFT_26190 and THAPS_269942) or (THAPS_269942) or (THAPSDRAFT_26190) | -
THYMIDYLATESYN-RXN: possible thymidylate synthase | a 5,10-methylenetetrahydrofolate + dUMP => dTMP + a 7,8-dihydrofolate | cytosol | - | (THAPSDRAFT_42457) or (THAPSDRAFT_262514) or (THAPSDRAFT_261857) or (THAPS_13647) or (THAPS_16082 and THAPSDRAFT_30149 and THAPSDRAFT_15328) or (THAPSDRAFT_31256) or (THAPSDRAFT_264413) | -
DIHYDROFOLATEREDUCT-RXN: 5,6,7,8-Tetrahydrofolate:NADP+ oxidoreductase | a 7,8-dihydrofolate + NADPH + H+ => a tetrahydrofolate + NADP+ | cytosol | - | (THAPSDRAFT_42457) or (THAPSDRAFT_264339) or (THAPS_13647) or (THAPSDRAFT_261857) or (THAPSDRAFT_8679) or (THAPSDRAFT_21141) | -